One subsystem of Generated by homology with MetaCyc database (JunGeng/Microbiota-D3), a genome-scale metabolic model of Coprococcus comes ATCC 27758: 5 reactions and 6 genes.

1. dihydroorotase;dihydrooratase, EC 3.5.2.3
   (S)-dihydroorotate + H2O <=> N-carbamoyl-L-aspartate + H+  (system)
   Genes: NQ556_RS04335 [WP_008372000.1] or pyrB [WP_022220369.1]

2. aspartate carbamoyltransferase;aspartate transcarbamylase, EC 2.1.3.2
   carbamoyl phosphate + L-aspartate <=> N-carbamoyl-L-aspartate + H+ + phosphate  (system)
   Genes: pyrB [WP_022220369.1]

3. carbamoyl phosphate synthase;carbamoyl-phosphate synthetase;carbamoyl phosphate synthetase;glutamine-dependent carbamoyl-phosphate synthase;carbamoyl-phosphate synthase (glutamine-hydrolysing), EC 6.3.5.5
   2 ATP + L-glutamine + hydrogencarbonate + H2O => 2 ADP + carbamoyl phosphate + L-glutamate + 2 H+ + phosphate  (system)
   Genes: NQ556_RS09355 [WP_008375271.1] or carB [WP_008375273.1] or pyrB [WP_022220369.1]

4. dihydroorotate dehydrogenase, EC 1.3.1.14
   (S)-dihydroorotate + NAD+ => NADH + orotate + H+  (system)
   Genes: NQ556_RS03545 [WP_008372915.1]

5. orotate phosphoribosyltransferase, EC 2.4.2.10
   orotidine 5'-phosphate + diphosphate <=> orotate + 5-phospho-alpha-D-ribose 1-diphosphate  (system)
   Genes: pyrE [WP_008372917.1]

Genes: NQ556_RS04335, pyrB, NQ556_RS09355, carB, NQ556_RS03545, pyrE

Subsystem: UMP biosynthesis III